AGORA2 Oscillibacter nov ERR1022407: Arginine and proline metabolism
Organism: Oscillibacter nov ERR1022407
14 reactions and 18 genes.
Reactions are grouped by the subsystem they have in other AGORA2 strains.

reaction | equation | compartment | EC | gene rule | PMID
5DOAN: 5-deoxyadenosine nuclosidase | 5-Deoxyadenosine + H2O => 5-deoxyribose + Adenine | cytoplasm | - | - | -
ACOTA: acetylornithine transaminase | N(2)-acetyl-L-ornithine + 2-Oxoglutarate <=> 2-acetamido-5-oxopentanoate + L-glutamate | cytoplasm | 2.6.1.11 | ERR1022407.contigs.RAST.CDS.3217 | -
GLU5K: glutamate 5-kinase | ATP + L-glutamate => ADP + L-Glutamate 5-phosphate | cytoplasm | 2.7.2.11 | ERR1022407.contigs.RAST.CDS.1164 | -
G5SDr: Glutamate-5-semialdehyde dehydrogenase, reversible | L-Glutamate 5-phosphate + H+ + NADPH <=> L-Glutamate 5-semialdehyde + NADP+ + phosphate | cytoplasm | 1.2.1.41 | ERR1022407.contigs.RAST.CDS.1163 | -
ORNTAC: ornithine transacetylase | N(2)-acetyl-L-ornithine + L-glutamate <=> N-acetyl-L-glutamate(2-) + Ornithine | cytoplasm | 2.3.1.35 | ERR1022407.contigs.RAST.CDS.3215 | -
ACGK: acetylglutamate kinase | N-acetyl-L-glutamate(2-) + ATP => N-acetyl-L-gamma-glutamyl phosphate(3-) + ADP | cytoplasm | 2.7.2.8 | ERR1022407.contigs.RAST.CDS.3216 | -
ARGDA: Arginine deiminase | L-arginine + H2O => L-citrulline + Ammonium | cytoplasm | 3.5.3.6 | ERR1022407.contigs.RAST.CDS.3618 | -
CBMKr: Carbamate kinase | ATP + CO2 + Ammonium <=> ADP + Carbamoyl phosphate + 2 H+ | cytoplasm | 2.7.2.2 | ERR1022407.contigs.RAST.CDS.1767 | -
EHGLAT: L-Erythro-4-Hydroxyglutamate:2-Oxoglutarate Aminotransferase | 2-Oxoglutarate + erythro-4-hydroxy-L-glutamate(1-) => 4-hydroxy-2-oxoglutarate(2-) + L-glutamate | cytoplasm | 2.6.1.1 | ERR1022407.contigs.RAST.CDS.744 or ERR1022407.contigs.RAST.CDS.691 or ERR1022407.contigs.RAST.CDS.3493 or ERR1022407.contigs.RAST.CDS.1394 or ERR1022407.contigs.RAST.CDS.3034 | -
MTAN: methylthioadenosine nucleosidase | 5-Methylthioadenosine + H2O => 5-Methylthio-D-ribose + Adenine | cytoplasm | 3.2.2.16 | (ERR1022407.contigs.RAST.CDS.1596 or ERR1022407.contigs.RAST.CDS.2257) and (ERR1022407.contigs.RAST.CDS.2257 or ERR1022407.contigs.RAST.CDS.1596) | -
MTRK: 5-methylthioribose kinase | 5-Methylthio-D-ribose + ATP => 5-Methylthio-5-deoxy-D-ribose 1-phosphate + ADP + H+ | cytoplasm | 2.7.1.100 | ERR1022407.contigs.RAST.CDS.2464 | -
MTRI: 5-Methylthioribose-1-Phosphate Isomerase | 5-Methylthio-5-deoxy-D-ribose 1-phosphate <=> 5-Methylthio-5-deoxy-D-ribulose 1-phosphate | cytoplasm | 5.3.1.23 | ERR1022407.contigs.RAST.CDS.3490 or ERR1022407.contigs.RAST.CDS.2463 | -
P5CRyr: L-ProlineNADP+ 5-oxidoreductase | NADP+ + L-proline <=> 1-Pyrroline-5-carboxylate + 2 H+ + NADPH | cytoplasm | 1.5.1.2 | ERR1022407.contigs.RAST.CDS.1161 | -
PRO1x: L-ProlineNAD+ 5-Oxidoreductase | NAD+ + L-proline => 1-Pyrroline-5-carboxylate + 2 H+ + NADH | cytoplasm | 1.5.1.2, 1.5.99.8 | ERR1022407.contigs.RAST.CDS.1161 | -